Pathway: Aminobenzoate degradation - Shewanella sp. ANA-3
KEGG pathway shn00627
Organism: Shewanella sp. ANA-3 (Prokaryotes > Bacteria > other Gammaproteobacteria > Shewanella)
Derived from the reference map by orthology, which does not show that the pathway is active here.
Class: Metabolism > Xenobiotics biodegradation and metabolism

[Reactions]
  Benzoyl phosphate => Benzoate. Benzoyl phosphate + H2O <=> Benzoate + Orthophosphate (R01421, EC 3.6.1.7). Catalysed by acylphosphatase: Shewana3_2291.
  Phenol => 4-Hydroxybenzoate. 4-Hydroxybenzoate <=> Phenol + CO2 (R01238, EC 4.1.1.61). Catalysed by flavin prenyltransferase: Shewana3_0792.
  Benzamide => Benzoate. Benzamide + H2O <=> Benzoate + Ammonia (R05590, EC 3.5.1.4). Catalysed by amidase: Shewana3_3464.
